Glutamate metabolism in Klebsiella sp. 1_1_55
Subsystem of AGORA 1.03 Klebsiella sp. 1_1_55, a genome-scale metabolic model of Klebsiella sp. 1_1_55. It holds 11 reactions and 11 genes.

reaction | equation | compartment | EC | gene rule | PMID
glutamate racemase | D-Glutamate <-> L-glutamate(1-) | cytosol | 5.1.1.3 | 469608.3.peg.4857 | -
L-Alanine Transaminase | 2-Oxoglutarate + L-alanine <-> L-glutamate(1-) + pyruvate | cytosol | 2.6.1.2 | 469608.3.peg.976 | -
Glutamine Synthetase | ATP + L-glutamate(1-) + Ammonium -> ADP + L-glutamine + H+ + phosphate | cytosol | 6.3.1.2 | 469608.3.peg.4935 | -
glutaminase | L-glutamine + H2O -> L-glutamate(1-) + Ammonium | cytosol | 1.4.1.13, 1.4.7.1, 3.5.1.2 | 469608.3.peg.1251 | -
glutamate dehydrogenase (NAD) | L-glutamate(1-) + H2O + NAD+ -> 2-Oxoglutarate + H+ + NADH + Ammonium | cytosol | 1.4.1.2, 1.4.1.3, 1.4.1.4 | 469608.3.peg.1413 | -
4-aminobutyrate transaminase | 4-Aminobutanoate + 2-Oxoglutarate -> L-glutamate(1-) + Succinic semialdehyde | cytosol | 2.6.1.19 | 469608.3.peg.2152 or 469608.3.peg.3776 | -
glutamate dehydrogenase (NADP) | L-glutamate(1-) + H2O + NADP+ <-> 2-Oxoglutarate + H+ + NADPH + Ammonium | cytosol | 1.4.1.13, 1.4.1.3, 1.4.1.4 | 469608.3.peg.1413 or 469608.3.peg.4592 | -
L-Glutamate:NADP+ oxidoreductase (transaminating) | 2 L-glutamate(1-) + NADP+ <-> 2-Oxoglutarate + L-glutamine + H+ + NADPH | cytosol | - | 469608.3.peg.2887 and 469608.3.peg.2888 | -
glutamate synthase (NADPH) | 2-Oxoglutarate + L-glutamine + H+ + NADPH -> 2 L-glutamate(1-) + NADP+ | cytosol | 1.4.1.13 | 469608.3.peg.2887 and 469608.3.peg.2888 | -
1-pyrroline-5-carboxylate dehydrogenase | 1-Pyrroline-5-carboxylate + 2 H2O + NAD+ -> L-glutamate(1-) + H+ + NADH | cytosol | 1.2.1.88, 1.5.1.12 | 469608.3.peg.2135 | -
1-pyrroline-5-carboxylate dehydrogenase | L-Glutamate 5-semialdehyde + H2O + NAD+ -> L-glutamate(1-) + 2 H+ + NADH | cytosol | 1.2.1.88, 1.5.1.12 | 469608.3.peg.2135 | -